Lipid Metabolism in an organism or community that the file does not name
Subsystem of SRR9220717.asm1 (Gibbons-Lab/2021_microbiome_course_data), a genome-scale metabolic model of an organism or community that the file does not name. It holds 8 reactions and 7 genes.
The model file names no subsystems; reactions are grouped by the subsystem or pathway that their identifiers have in BiGG, VMH, KEGG or MetaCyc, so a group may be only a fragment of its pathway.

1. Alkaline phosphatase
   Dihydroxyacetone phosphate + H2O => Dihydroxyacetone + Phosphate  (cytosol)
   Genes: k141_190_111

2. Glycerate kinase
   ATP + (R)-Glycerate => 3-Phospho-D-glycerate + ADP + H+  (cytosol)
   Genes: k141_148_3 or k141_195_109

3. Glycerophosphodiester phosphodiesterase (Glycerophosphocholine)
   Sn-Glycero-3-phosphocholine + H2O => Choline + Glycerol 3-phosphate + H+  (extracellular space)
   Genes: k141_138_174 or k141_48_105

4. Glycerophosphodiester phosphodiesterase (Glycerophosphoethanolamine)
   Glycerophosphoglycerol + H2O => Glycerol 3-phosphate + Glycerol + H+  (extracellular space)
   Genes: k141_138_174 or k141_48_105

5. Glycerophosphodiester phosphodiesterase (Glycerophosphoserine)
   Glycerophosphoserine + H2O => Glycerol 3-phosphate + H+ + L-Serine  (extracellular space)
   Genes: k141_138_174 or k141_48_105

6. Glycerophosphodiester phosphodiesterase (Glycerophosphoglycerol)
   Glycerophosphoglycerol [extracellular space] + H2O [cytosol] => Glycerol 3-phosphate [cytosol] + Glycerol [cytosol] + H+ [cytosol]
   Genes: k141_138_174 or k141_48_105

7. Glycerol kinase (reversible)
   ATP + Glycerol => ADP + Glycerol 3-phosphate + H+  (cytosol)
   Genes: k141_172_93

8. NAD diphosphatase, peroxisomal
   H2O + NAD+ <=> AMP + NMN + 2 H+  (cytosol)
   Genes: k141_102_88